Styrene degradation - Acidovorax sp. KKS102
KEGG pathway ack00643
Organism: Acidovorax sp. KKS102 (Prokaryotes > Bacteria > Betaproteobacteria > Acidovorax)
Derived from the reference map by orthology, which does not show that the pathway is active here.
Class: Metabolism > Xenobiotics biodegradation and metabolism

## Reactions
- 4-Maleylacetoacetate <=> 4-Fumarylacetoacetate (R03181, EC 5.2.1.2). Catalysed by maleylacetoacetate isomerase: C380_12305.
- 4-Fumarylacetoacetate => Fumarate + Acetoacetate. Acetoacetate + Fumarate <=> 4-Fumarylacetoacetate + H2O (R01364, EC 3.7.1.2). Catalysed by fumarylacetoacetate (FAA) hydrolase: C380_02410.
- Lactoyl-CoA => (S)-Lactate. Lactoyl-CoA + Acetate <=> (S)-Lactate + Acetyl-CoA (R05508, EC 2.8.3.1). Catalysed by propionate CoA-transferase: C380_22340.
- Acrylamide => Acrylic acid. Acrylic acid + Ammonia <=> Acrylamide + H2O (R05551, EC 3.5.1.4). Catalysed by amidase: C380_11230, C380_15375.
- 2-Phenylacetamide => Phenylacetic acid. 2-Phenylacetamide + H2O <=> Phenylacetic acid + Ammonia (R02540, EC 3.5.1.4). Catalysed by amidase: C380_11230, C380_15375.
